One subsystem of 790 (emmaatlls/git_repository_emma), a genome-scale metabolic model of an organism or community that the file does not name: 24 reactions and 26 genes.
The model file names no subsystems; reactions are grouped by the subsystem or pathway that their identifiers have in BiGG, VMH, KEGG or MetaCyc, so a group may be only a fragment of its pathway.

1. 3-hydroxyisobutyryl-CoA hydrolase, EC 3.1.2.4
   (S)-3-Hydroxyisobutyryl-CoA + H2O -> 3-Hydroxy-2-methylpropanoate + CoA + H+  (cytosol)
   Genes: COMOFD_02707
   MetaNetX MNXR137943

2. 3-hydroxyisobutyrate dehydrogenase, EC 1.1.1.35
   3-Hydroxy-2-methylpropanoate + NAD+ -> H+ + (S)-Methylmalonate semialdehyde + NADH  (cytosol)
   Genes: COMOFD_00015
   MetaNetX MNXR100633

3. L 3 aminoisobutyrate transaminase
   L-Alanine + (S)-Methylmalonate semialdehyde <-> L-3-Amino-isobutanoate + Pyruvate  (cytosol)
   Genes: COMOFD_06380

4. 2-aceto-2-hydroxybutanoate synthase, EC 2.2.1.6
   2-Oxobutanoate + H+ + Pyruvate -> (S)-2-Aceto-2-hydroxybutanoate + CO2  (cytosol)
   Genes: COMOFD_04641 and COMOFD_04642
   Rhea 27654, 27655; KEGG R08648; MetaNetX MNXR95260

5. Ketol-acid reductoisomerase (2-Acetolactate), EC 1.1.1.86
   (S)-2-Aceto-2-hydroxybutanoate + H+ + NADPH <-> (R)-2,3-Dihydroxy-3-methylpentanoate + NADP+  (cytosol)
   Genes: COMOFD_04640
   Rhea 13493, 13494; MetaNetX MNXR100902

6. Dihydroxy-acid dehydratase (2,3-dihydroxy-3-methylpentanoate), EC 4.2.1.9
   (R)-2,3-Dihydroxy-3-methylpentanoate -> (S)-3-Methyl-2-oxopentanoate + H2O  (cytosol)
   Genes: COMOFD_01814 or COMOFD_05211
   Rhea 27694, 27695; KEGG R05070; MetaNetX MNXR97359

7. Valine dehydrogenase
   H2O + L-Isoleucine + NAD+ <-> (S)-3-Methyl-2-oxopentanoate + H+ + NADH + Ammonium  (cytosol)
   Genes: COMOFD_00229

8. Isoleucine transaminase, EC 2.6.1.42
   2-Oxoglutarate + L-Isoleucine <-> (S)-3-Methyl-2-oxopentanoate + L-Glutamate  (cytosol)
   Genes: COMOFD_00264 or COMOFD_02920
   Rhea 24801, 24802; KEGG R02199; MetaNetX MNXR96228

9. Leucine transaminase, EC 2.6.1.42, 2.6.1.6, 2.6.1.67
   2-Oxoglutarate + L-Leucine <-> 4-Methyl-2-oxopentanoate + L-Glutamate  (cytosol)
   Genes: COMOFD_00264 or COMOFD_02920
   Rhea 18321, 18322; KEGG R01090; MetaNetX MNXR96229

10. L leucine dehydrogenase, EC 1.4.1.9
   H2O + L-Leucine + NAD+ <-> 4-Methyl-2-oxopentanoate + H+ + NADH + Ammonium  (cytosol)
   Genes: COMOFD_00229
   Rhea 12220, 12221; KEGG R01088; MetaNetX MNXR101096

11. Valine transaminase, EC 2.6.1.42, 2.6.1.6
   2-Oxoglutarate + L-Valine <-> 3-Methyl-2-oxobutanoate + L-Glutamate  (cytosol)
   Genes: COMOFD_02920 or COMOFD_03786
   Rhea 24813, 24814; KEGG R01214; MetaNetX MNXR96230

12. 2-isopropylmalate synthase, EC 2.3.3.13
   3-Methyl-2-oxobutanoate + Acetyl-CoA + H2O -> 3-Carboxy-3-hydroxy-4-methylpentanoate + CoA + H+  (cytosol)
   Genes: COMOFD_00352
   Rhea 21524, 21525; KEGG R01213; MetaNetX MNXR100879

13. 2-isopropylmalate hydratase, EC 4.2.1.33
   2-Isopropylmaleate + H2O <-> 3-Carboxy-3-hydroxy-4-methylpentanoate  (cytosol)
   Genes: COMOFD_01434 and COMOFD_01435
   Rhea 16293, 16294; KEGG R03968; MetaNetX MNXR100826

14. Valine dehydrogenase, EC 1.4.1.23, 1.4.1.9
   H2O + NAD+ + L-Valine <-> 3-Methyl-2-oxobutanoate + H+ + NADH + Ammonium  (cytosol)
   Genes: COMOFD_00229
   Rhea 30763, 30764; KEGG R01434; MetaNetX MNXR105183

15. Valine-pyruvate aminotransferase, EC 2.6.1.66
   3-Methyl-2-oxobutanoate + L-Alanine <-> Pyruvate + L-Valine  (cytosol)
   Genes: COMOFD_01152 or COMOFD_04652
   Rhea 22912, 22913; KEGG R01215; MetaNetX MNXR105217

16. Acetolactate synthase, EC 2.2.1.6
   H+ + 2 Pyruvate -> (S)-2-Acetolactate + CO2  (cytosol)
   Genes: COMOFD_04641 and COMOFD_04642
   Rhea 25249, 25250; KEGG R00226; MetaNetX MNXR95271

17. Ketol-acid reductoisomerase (2,3-dihydroxy-3-methylbutanoate), EC 1.1.1.383, 1.1.1.86
   (R)-2,3-Dihydroxy-3-methylbutanoate + NADP+ <-> (S)-2-Acetolactate + H+ + NADPH  (cytosol)
   Genes: COMOFD_04640
   Rhea 22068, 22069; KEGG R04439; MetaNetX MNXR97523

18. Acyl CoA dehydrogenase  isobutyryl CoA, EC 1.3.99.2
   2 Isobutyryl-CoA + O2 -> 2 2-Methylprop-2-enoyl-CoA + 2 H2O  (cytosol)
   Genes: COMOFD_02267 or COMOFD_05854
   MetaNetX MNXR95362

19. Dihydroxy-acid dehydratase (2,3-dihydroxy-3-methylbutanoate), EC 4.2.1.9
   (R)-2,3-Dihydroxy-3-methylbutanoate -> 3-Methyl-2-oxobutanoate + H2O  (cytosol)
   Genes: COMOFD_01814
   Rhea 24809, 24810; KEGG R04441; MetaNetX MNXR97358

20. 3-isopropylmalate dehydrogenase, EC 1.1.1.85
   3-Carboxy-2-hydroxy-4-methylpentanoate + NAD+ -> 3-Carboxy-4-methyl-2-oxopentanoate + H+ + NADH  (cytosol)
   Genes: COMOFD_01437 or COMOFD_01877
   Rhea 10892, 10893; KEGG R04426; MetaNetX MNXR100878

21. 2-Oxo-4-methyl-3-carboxypentanoate decarboxylation, EC 1.1.1.85
   3-Carboxy-4-methyl-2-oxopentanoate + H+ -> 4-Methyl-2-oxopentanoate + CO2  (cytosol)
   Genes: none (spontaneous)
   Rhea 25078, 25079; KEGG R01652; MetaNetX MNXR102180

22. 3-isopropylmalate dehydratase, EC 4.2.1.33
   3-Carboxy-2-hydroxy-4-methylpentanoate <-> 2-Isopropylmaleate + H2O  (cytosol)
   Genes: COMOFD_01434 and COMOFD_01435
   Rhea 10676, 10677; KEGG R04001; MetaNetX MNXR100827

23. Isovaleryl CoA synthetase
   3-Methylbutanoic acid + ATP + CoA -> AMP + Isovaleryl-CoA + Diphosphate  (cytosol)
   Genes: COMOFD_03425

24. L-threonine deaminase, EC 4.3.1.19
   L-Threonine -> 2-Oxobutanoate + Ammonium  (cytosol)
   Genes: COMOFD_02316 or COMOFD_02597 or COMOFD_03245 or COMOFD_05236
   Rhea 22108, 22109; KEGG R00996; MetaNetX MNXR104714

Genes: COMOFD_06380, COMOFD_02707, COMOFD_04641, COMOFD_04642, COMOFD_02267, COMOFD_05854, COMOFD_01814, COMOFD_05211, COMOFD_00015, COMOFD_00229, COMOFD_00264, COMOFD_02920, COMOFD_01437, COMOFD_01877, COMOFD_01434, COMOFD_01435, COMOFD_00352, COMOFD_03425, COMOFD_04640, COMOFD_02316, COMOFD_02597, COMOFD_03245, COMOFD_05236, COMOFD_03786, COMOFD_01152, COMOFD_04652

Subsystem: Valine, leucine, and isoleucine metabolism